Phenylalanine, tyrosine and tryptophan biosynthesis in Providencia rettgeri 2 (metagenomic species pangenome msp_0082c)
Subsystem of Gut microbiome atlas model msp_0082c, a genome-scale metabolic model of Providencia rettgeri 2 (metagenomic species pangenome msp_0082c). It holds 17 reactions.
The model file names no subsystems; reactions are grouped by the subsystem or pathway that their identifiers have in BiGG, VMH, KEGG or MetaCyc, so a group may be only a fragment of its pathway.

reaction | equation | compartment | EC | gene rule | PMID
L-Serine hydro-lyase (adding indoleglycerol-phosphate) | L-Serine + indol -> H2O + L-Tryptophan | cytosol | 4.2.1.20 | - | -
L-Arogenate hydro-lyase (decarboxylating) | H+ + Pretyrosine -> H2O + CO2 + L-Phenylalanine | cytosol | 4.2.1.51, 4.2.1.91 | - | -
Phosphoenolpyruvate:D-erythrose-4-phosphate | H2O + Phosphoenolpyruvate + D-Erythrose4-phosphate -> Phosphate + H+ + DAHP | cytosol | 2.5.1.54, 4.1.2.15 | - | -
2-Dehydro-3-deoxy-D-arabino-heptonate 7-phosphate phosphate-lyase | DAHP -> Phosphate + H+ + 5-Dehydroquinate | cytosol | 4.2.3.4, 4.6.1.3 | - | -
3-Dehydroquinate hydro-lyase | 5-Dehydroquinate -> H2O + 3-Dehydroshikimate | cytosol | 4.2.1.10 | - | -
3-Dehydroshikimate hydro-lyase | 3-Dehydroshikimate -> H2O + Protocatechuate | cytosol | 4.2.1.- | - | -
Shikimate:NADP+ 5-oxidoreductase | NADP + Shikimate <-> NADPH + H+ + 3-Dehydroshikimate | cytosol | 1.1.1.25, 1.1.1.282 | - | -
(1S,2R)-1-C-(indol-3-yl)glycerol 3-phosphate | Glyceraldehyde3-phosphate + indol -> Indoleglycerol phosphate | cytosol | 4.1.2.8, 4.2.1.20 | - | -
ATP:shikimate 3-phosphotransferase | ATP + Shikimate -> ADP + 3-phosphoshikimate | cytosol | 2.7.1.71 | - | -
Phosphoenolpyruvate:3-phosphoshikimate | Phosphoenolpyruvate + 3-phosphoshikimate <-> Phosphate + H+ + 5-O--1-Carboxyvinyl-3-phosphoshikimate | cytosol | 2.5.1.19 | - | -
5-O-(1-Carboxyvinyl)-3-phosphoshikimate phosphate-lyase | 5-O--1-Carboxyvinyl-3-phosphoshikimate -> Phosphate + H+ + Chorismate | cytosol | 4.2.3.5 | - | -
Chorismate pyruvate-lyase (amino-accepting) | NH3 + Chorismate -> H2O + Pyruvate + H+ + Anthranilate | cytosol | 4.1.3.27 | - | -
Chorismate pyruvate-lyase (amino-accepting) | L-Glutamine + Chorismate -> Pyruvate + L-Glutamate + H+ + Anthranilate | cytosol | 4.1.3.27 | - | -
Chorismate pyruvatemutase | Chorismate -> Prephenate | cytosol | 5.4.99.5 | - | -
Prephenate hydro-lyase (decarboxylating) | H+ + Prephenate -> H2O + CO2 + Phenylpyruvate | cytosol | 4.2.1.51, 4.2.1.91 | - | -
N-(5-Phospho-beta-D-ribosyl)anthranilate ketol-isomerase | N-5-phosphoribosyl-anthranilate <-> 1-(2-carboxyphenylamino)-1-deoxyribulose 5-phosphate | cytosol | 5.3.1.24 | - | -
1-(2-Carboxyphenylamino)-1-deoxy-D-ribulose-5-phosphate | H+ + 1-(2-carboxyphenylamino)-1-deoxyribulose 5-phosphate -> H2O + CO2 + Indoleglycerol phosphate | cytosol | 4.1.1.48 | - | -